One subsystem of AGORA2 Escherichia coli KTE221, a genome-scale metabolic model of Escherichia coli KTE221, version 2.01: 8 reactions and 13 genes.

- 2-Dehydro-3-deoxy-L-pentonate -> 2,5-Dioxopentanoate + H2O in the cytosol. 2-Dehydro-3-deoxy-L-arabinonate hydro-lyase (EC 4.2.1.43), encoded by WP_000048190.1 or A17G_RS06205.
- L-ascorbate-6-phosphate + H2O -> 3-keto-L-gulonate-6-phosphate + H+ in the cytosol. L-ascorbate 6-phosphate lactonase (EC 3.1.1.-), encoded by A17G_RS17205.
- D-Galactarate -> 5-Dehydro-4-deoxy-D-glucarate + H2O in the cytosol. galactarate dehydratase (EC 4.2.1.42), encoded by (A17G_RS00690 or WP_001273761.1) or (A17G_RS19305 or WP_001226604.1).
- 5-Dehydro-4-deoxy-D-glucarate -> 2-Hydroxy-3-oxopropanoate + Pyruvate in the cytosol. 5-dehydro-4-deoxyglucarate aldolase (EC 4.1.2.20), encoded by A17G_RS00700.
- 2-Hydroxy-3-oxopropanoate + Pyruvate <-> 2-Dehydro-3-deoxy-D-glucarate in the cytosol. 2-dehydro-3-deoxyglucarate aldolase (EC 4.1.2.20), encoded by A17G_RS00700.
- D-glucarate(2-) -> 5-Dehydro-4-deoxy-D-glucarate + H2O in the cytosol. glucarate dehydratase (EC 4.2.1.40), encoded by A17G_RS02805 or WP_000098248.1 or WP_000211763.1.
- D-glucarate(2-) -> 2-Dehydro-3-deoxy-D-glucarate + H2O in the cytosol. D-glucarate hydro-lyase (EC 4.2.1.40), encoded by A17G_RS02805 or WP_000098248.1 or WP_000211763.1.
- L-gulono-1,4-lactone + H2O <-> L-gulonate + H+ in the cytosol. L-Gulono-1,4-lactone lactonohydrolase, encoded by WP_000152948.1 or WP_000635545.1.

Genes: WP_000048190.1, A17G_RS06205, A17G_RS00700, A17G_RS17205, A17G_RS00690, WP_001273761.1, A17G_RS19305, WP_001226604.1, A17G_RS02805, WP_000098248.1, WP_000211763.1, WP_000152948.1, WP_000635545.1

Subsystem: Ascorbate and aldarate metabolism